L-lysine biosynthesis I in an organism or community that the file does not name
Subsystem of B_longum_NCC2705 (cumbof/muODE), a genome-scale metabolic model of an organism or community that the file does not name. It holds 10 reactions and 7 genes.

1. ATP:L-aspartate 4-phosphotransferase (rxn00337_c0), EC 2.7.2.4
   ATP + L-Aspartate <-> ADP + 4-Phospho-L-aspartate  (cytosol)

2. L-Aspartate-4-semialdehyde:NADP+ oxidoreductase (phosphorylating) (rxn01643_c0), EC 1.2.1.11
   Phosphate + NADP + L-Aspartate4-semialdehyde <-> H+ + NADPH + 4-Phospho-L-aspartate  (cytosol)
   Genes: NC_004307_2_1215

3. L-Aspartate-4-semialdehyde hydro-lyase (adding pyruvate and cyclizing) (rxn01644_c0), EC 4.3.3.7
   Pyruvate + L-Aspartate4-semialdehyde -> H+ + H2O + (2S,4S)-4-Hydroxy-2,3,4,5-tetrahydrodipicolinate  (cytosol)
   Genes: NC_004307_2_890

4. 2,3,4,5-Tetrahydrodipicolinate:NAD+ oxidoreductase (rxn02928_c0), EC 1.17.1.8
   H+ + NADH + (2S,4S)-4-Hydroxy-2,3,4,5-tetrahydrodipicolinate -> H2O + NAD + tetrahydrodipicolinate  (cytosol)
   Genes: NC_004307_2_891

5. Succinyl-CoA:2,3,4,5-tetrahydropyridine-2,6-dicarboxylate N-succinyltransferase (rxn03031_c0), EC 2.3.1.117
   H2O + Succinyl-CoA + tetrahydrodipicolinate -> CoA + N-Succinyl-L-2-amino-6-oxopimelate  (cytosol)
   Genes: NC_004307_2_1753

6. N-Succinyl-L-2,6-diaminoheptanedioate:2-oxoglutarate amino-transferase (rxn03087_c0), EC 2.6.1.17
   2-Oxoglutarate + N-Succinyl-L-2,6-diaminopimelate <-> L-Glutamate + N-Succinyl-L-2-amino-6-oxopimelate  (cytosol)
   Genes: NC_004307_2_757

7. 2,3,4,5-Tetrahydrodipicolinate:NADP+ oxidoreductase (rxn02929_c0), EC 1.17.1.8
   H+ + NADPH + (2S,4S)-4-Hydroxy-2,3,4,5-tetrahydrodipicolinate -> H2O + NADP + tetrahydrodipicolinate  (cytosol)
   Genes: NC_004307_2_891

8. N-Succinyl-LL-2,6-diaminoheptanedioate amidohydrolase (rxn01973_c0), EC 3.5.1.18
   H2O + N-Succinyl-L-2,6-diaminopimelate -> Succinate + LL-2,6-Diaminopimelate  (cytosol)
   Genes: NC_004307_2_1536

9. LL-2,6-Diaminoheptanedioate 2-epimerase (rxn01974_c0), EC 5.1.1.7
   LL-2,6-Diaminopimelate <-> meso-2,6-Diaminopimelate  (cytosol)

10. meso-2,6-diaminoheptanedioate carboxy-lyase (L-lysine-forming) (rxn00313_c0), EC 4.1.1.20
   H+ + meso-2,6-Diaminopimelate -> CO2 + L-Lysine  (cytosol)
   Genes: NC_004307_2_1529